879307.3 (emmamglass/Gardnerella_Pangenome): Transport
Organism: Gardnerella vaginalis 315-A
42 reactions.
The model file names no subsystems; reactions are grouped by the subsystem or pathway that their identifiers have in BiGG, VMH, KEGG or MetaCyc, so a group may be only a fragment of its pathway.

1. Tetrathionate Reductase (rxn13752_c)
   Tetrathionate [extracellular] + methymenaquinol 7 [extracellular] ⇌ methylmenaquinone 7 [cytosol] + 2 H2S2O3 [cytosol]

2. Co(III) Reductase: S. oneidensis (rxn13679_c)
   2 Co3+ [extracellular] + methymenaquinol 7 [extracellular] ⇌ 2 H+ [cytosol] + 2 Co2+ [cytosol] + methylmenaquinone 7 [cytosol]

3. cobalt (Co+2) transport via diffusion (extracellular to periplasm) (rxn08241_c)
   Co2+ [extracellular] ⇌ Co2+ [cytosol]

4. Manganese oxide reductase (rxn13724_c)
   Manganese(IV) oxide [extracellular] + 2 H+ [extracellular] + methymenaquinol 7 [extracellular] ⇌ 2 H2O [cytosol] + Mn2+ [cytosol] + methylmenaquinone 7 [cytosol]

5. manganese transport in via proton symport (rxn05618_c), EC 2.A.55.-.-
   Mn2+ [extracellular] + H+ [extracellular] ⇌ Mn2+ [cytosol] + H+ [cytosol]

6. NADH dehydrogenase (ubiquinone-8 & 3.5 protons) (rxn13928_c)
   45 H+ [extracellular] + 10 Ubiquinone-8 [extracellular] + 10 NADH [cytosol] ⇌ 10 Ubiquinol-8 [cytosol] + 10 NAD [cytosol] + 35 H+ [cytosol]

7. Transport of 4-methyl-2-oxopentanoate, mitochondrial (rxn13113_c)
   4MOP [extracellular] ⇌ 4MOP [cytosol]

8. Trans-Rxnavi-26568.Ce (rxn05468_c)
   O2 [extracellular] ⇌ O2 [cytosol]

9. Ferric Iron Updtake (Oxidizing), Plasma Membrane (rxn34424_c)
   4 Fe2+ [extracellular] + O2 [extracellular] + 4 H+ [extracellular] ⇌ 4 fe3 [cytosol] + 2 H2O [cytosol]

10. Mannose-6-phosphate transport via phosphate antiport (periplasm) (rxn08879_c)
   2 Phosphate [extracellular] + D-mannose-6-phosphate [extracellular] ⇌ 2 Phosphate [cytosol] + D-mannose-6-phosphate [cytosol]

11. MAN6P transport in/out via proton symport (rxn05676_c)
   D-mannose-6-phosphate [extracellular] + H+ [extracellular] ⇌ H+ [cytosol] + D-mannose-6-phosphate [cytosol]

12. Squalene-2,3-epoxide endoplamic reticular transport (rxn09640_c)
   Squalene 2,3-oxide [extracellular] ⇌ Squalene 2,3-oxide [cytosol]

13. calcium transport in/out via proton antiporter (rxn05514_c), EC 2.A.19.-.-
   Ca2+ [extracellular] + H+ [extracellular] ⇌ Ca2+ [cytosol] + H+ [cytosol]

14. Mitochondrial thiamine pyrophosphate carrier 1 (rxn13096_c)
   TPP [extracellular] ⇌ TPP [cytosol]

15. magnesium (Mg+2) transport in/out via proton antiport (periplasm) (rxn08921_c)
   2 H+ [extracellular] + Mg [extracellular] ⇌ 2 H+ [cytosol] + Mg [cytosol]

16. - (rxn32949_c)
   Ubiquinone-8 [extracellular] ⇌ Ubiquinone-8 [cytosol]

17. Intracellular_FADH2_transport (rxn31570_c)
   FADH2 [extracellular] ⇌ FADH2 [cytosol]

18. Cotransport of L-histidine and H+ (rxn44825_c)
   2 L-Histidine [extracellular] + 2 H+ [extracellular] ⇌ 2 H+ [cytosol] + 2 L-Histidine [cytosol]

19. 3Mop Reversible Trasport (rxn11317_c)
   3MOP [extracellular] ⇌ 3MOP [cytosol]

20. sodium proton antiporter (H:NA is 1.5) (rxn10179_c)
   3 H+ [extracellular] + 2 Na+ [extracellular] ⇌ 3 H+ [cytosol] + 2 Na+ [cytosol]

21. electrogenic potassium:proton antiport (rxn41398_c)
   2 H+ [extracellular] + K+ [extracellular] ⇌ 2 H+ [cytosol] + K+ [cytosol]

22. Light_rxn_2 (rxn31585_c)
   3 ADP [cytosol] + 3 Phosphate [extracellular] + 14 H+ [extracellular] ⇌ 3 H2O [cytosol] + 3 ATP [cytosol] + 11 H+ [cytosol]

23. Transport of dethiobiotin, mitochondrial (rxn13121_c)
   Dethiobiotin [extracellular] ⇌ Dethiobiotin [cytosol]

24. Cotransport of L-glycine and H+ (rxn42058_c)
   2 Glycine [extracellular] + 2 H+ [extracellular] ⇌ 2 Glycine [cytosol] + 2 H+ [cytosol]

25. L-Valine Transport In Via Sodium Symport (rxn05242_c)
   L-Valine [extracellular] + Na+ [extracellular] ⇌ L-Valine [cytosol] + Na+ [cytosol]

26. sodium independent glutamine/arginine exchange (rxn27379_c)
   L-Arginine [extracellular] + L-Glutamine [extracellular] ⇌ L-Arginine [cytosol] + L-Glutamine [cytosol]

27. Cotransport of L-leucine and H+ (rxn46214_c)
   2 H+ [extracellular] + 2 L-Leucine [extracellular] ⇌ 2 H+ [cytosol] + 2 L-Leucine [cytosol]

28. L-Isoleucine Transport In Via Sodium Symport (rxn05241_c)
   L-Isoleucine [extracellular] + Na+ [extracellular] ⇌ L-Isoleucine [cytosol] + Na+ [cytosol]

29. tryptophan uptake (rxn05222_c)
   L-Tryptophan [extracellular] ⇌ L-Tryptophan [cytosol]

30. Cotransport of L-cysteine and H+ (rxn47074_c)
   2 H+ [extracellular] + 2 L-Cysteine [extracellular] ⇌ 2 H+ [cytosol] + 2 L-Cysteine [cytosol]

31. L-tyrosine transport via diffusion (extracellular to periplasm) (rxn09339_c)
   L-Tyrosine [extracellular] ⇌ L-Tyrosine [cytosol]

32. Na+/Proline-L Symporter (rxn05221_c)
   L-Proline [extracellular] + Na+ [extracellular] ⇌ L-Proline [cytosol] + Na+ [cytosol]

33. Cotransport of L-serine and H+ (rxn42988_c)
   2 L-Serine [extracellular] + 2 H+ [extracellular] ⇌ 2 L-Serine [cytosol] + 2 H+ [cytosol]

34. Cotransport of L-alanine and H+ (rxn47859_c)
   2 L-Alanine [extracellular] + 2 H+ [extracellular] ⇌ 2 L-Alanine [cytosol] + 2 H+ [cytosol]

35. L-lysine transport via diffusion (extracellular to periplasm) (rxn08856_c)
   L-Lysine [extracellular] ⇌ L-Lysine [cytosol]

36. L-threonine  via sodium symport (periplasm) (rxn09306_c)
   L-Threonine [extracellular] + Na+ [extracellular] ⇌ L-Threonine [cytosol] + Na+ [cytosol]

37. aspartate-glutamate peroxisomal shuttle (rxn09865_c)
   L-Glutamate [extracellular] + L-Aspartate [extracellular] ⇌ L-Glutamate [cytosol] + L-Aspartate [cytosol]

38. Asparagine/Na+ symporter (rxn34491_c)
   L-Asparagine [extracellular] + Na+ [extracellular] ⇌ L-Asparagine [cytosol] + Na+ [cytosol]

39. Chloride/Proton Antiport (rxn08233_c)
   2 Cl- [extracellular] + H+ [extracellular] ⇌ H+ [cytosol] + 2 Cl- [cytosol]

40. D-Glucose Transport Via Pep:Pyr Pts (rxn05226_c)
   D-Glucose [extracellular] + Phosphoenolpyruvate [cytosol] → Pyruvate [cytosol] + D-glucose-6-phosphate [cytosol]

41. Cotransport of L-phenylalanine and H+ (rxn40745_c)
   2 L-Phenylalanine [extracellular] + 2 H+ [extracellular] ⇌ 2 L-Phenylalanine [cytosol] + 2 H+ [cytosol]

42. Cotransport of L-methionine and H+ (rxn47471_c)
   2 L-Methionine [extracellular] + 2 H+ [extracellular] ⇌ 2 L-Methionine [cytosol] + 2 H+ [cytosol]